One subsystem of Path2Models BMID000000140495, a genome-scale metabolic model of Synechococcus sp. (strain ATCC 27144 / PCC 6301 / SAUG 1402/1): 2 reactions and 1 gene.
The model assigns no subsystems; reactions are grouped by the KEGG pathway of their KEGG reaction, so a group may be only a fragment of its pathway. Arrows are two-way because the pipeline did not curate directions.

1. 1-hydroxymethylnaphthalene:NAD+ oxidoreductase, EC 1.1.1.1
   H(+) + NADH(2-) + 1-naphthaldehyde <-> (1-naphthyl)methanol + NAD(+)  (intracellular)
   Genes: syc1059_d

2. (2-naphthyl)methanol:NAD+ oxidoreductase, EC 1.1.1.1, 1.1.1.90
   H(+) + NADH(2-) + 2-naphthaldehyde <-> (2-naphthyl)methanol + NAD(+)  (intracellular)
   Genes: syc1059_d

Subsystem: Naphthalene degradation